Pyruvate metabolism in Bacillus cereus (strain ZK / E33L)
Subsystem of Path2Models BMID000000141068, a genome-scale metabolic model of Bacillus cereus (strain ZK / E33L). It holds 44 reactions and 115 genes.
The model assigns no subsystems; reactions are grouped by the KEGG pathway of their KEGG reaction, so a group may be only a fragment of its pathway. Arrows are two-way because the pipeline did not curate directions.

1. Acetyl-CoA:acetyl-CoA C-acetyltransferase (MNXR341_i), EC 2.3.1.16, 2.3.1.9
   CoA + acetoacetyl-CoA(4-) <=> 2 acetyl-CoA(4-)  (intracellular)
   Genes: BCZK3329 or BCZK3780 or BCZK5044

2. acetyl-CoA:enzyme N6-(dihydrolipoyl)lysine S-acetyltransferase (MNXR15075_i), EC 2.3.1.12
   dihydrolipoylprotein + acetyl-CoA(4-) <=> CoA + [Dihydrolipoyllysine-residue acetyltransferase] S-acetyldihydrolipoyllysine  (intracellular)
   Genes: BCZK2503 or BCZK3729 or BCZK2502 or BCZK2504 or BCZK2505 or BCZK3728 or BCZK3730 or BCZK3731 or BCZK3915

3. R03270 (MNXR59470_i), EC 1.2.4.1
   H(+) + [Dihydrolipoyllysine-residue acetyltransferase] S-acetyldihydrolipoyllysine + Thiamine diphosphate <=> 2-Hydroxyethyl-ThPP + Enzyme N6-(lipoyl)lysine  (intracellular)
   Genes: BCZK2504 or BCZK2505 or BCZK3730 or BCZK3731 or BCZK2502 or BCZK2503 or BCZK3728 or BCZK3729 or BCZK3915

4. pyruvate:thiamin diphosphate acetaldehydetransferase (decarboxylating) (MNXR59103_i), EC 1.2.4.1, 2.2.1.6, 4.1.1.1
   H(+) + H(+) + pyruvate + Thiamine diphosphate <=> CO(2) + 2-Hydroxyethyl-ThPP  (intracellular)
   Genes: BCZK2504 or BCZK2505 or BCZK3730 or BCZK3731 or BCZK0772 or BCZK1282 or BCZK1283 or BCZK1666 or BCZK1667 or BCZK2502 or BCZK2503 or BCZK3728 or BCZK3729 or BCZK3915 or MetaCyc_GHG7_2574_MONOMER or MetaCyc_GHG7_2575_MONOMER or MetaCyc_GHG7_3792_MONOMER or MetaCyc_GHG7_3793_MONOMER or MetaCyc_GHG7_4476_MONOMER

5. ATP:oxaloacetate carboxy-lyase (transphosphorylating;phosphoenolpyruvate-forming) (MNXR4383_i), EC 4.1.1.49
   CO(2) + ADP + phosphoenolpyruvate <=> ATP + oxaloacetate  (intracellular)
   Genes: BCZK4518 or MetaCyc_GHG7_4577_MONOMER

6. (S)-malate:NAD+ oxidoreductase (MNXR3464_i), EC 1.1.1.299, 1.1.1.37, 1.1.1.38
   H(+) + NADH(2-) + oxaloacetate <=> NAD(+) + (S)-malate  (intracellular)
   Genes: BCZK4333 or MetaCyc_GHG7_4396_MONOMER or MetaCyc_GHG7_4407_MONOMER

7. (S)-malate hydro-lyase (fumarate-forming) (MNXR2338_i), EC 4.2.1.2
   H2O + fumarate(2-) <=> (S)-malate  (intracellular)
   Genes: BCZK0397 or BCZK1587 or MetaCyc_GHG7_445_MONOMER or MetaCyc_GHG7_1663_MONOMER

8. (S)-malate:NAD+ oxidoreductase (decarboxylating) (MNXR3470_i), EC 1.1.1.38, 1.1.1.39, 1.1.1.40, 4.1.1.3
   NAD(+) + (S)-malate <=> NADH(2-) + CO(2) + pyruvate  (intracellular)
   Genes: BCZK0492 or BCZK1615 or BCZK4344 or MetaCyc_GHG7_557_MONOMER or MetaCyc_GHG7_1691_MONOMER

9. Pyruvate:oxygen 2-oxidoreductase (phosphorylating) (MNXR4372_i), EC 1.2.3.3
   H(+) + pyruvate + dioxygen + phosphate <=> CO(2) + hydrogen peroxide + acetyl phosphate(2-)  (intracellular)
   Genes: BCZK2152 or MetaCyc_GHG7_2224_MONOMER

10. acetyl-CoA:phosphate acetyltransferase (MNXR4502_i), EC 2.3.1.8
   CoA + acetyl phosphate(2-) <=> acetyl-CoA(4-) + phosphate  (intracellular)
   Genes: BCZK5085 or MetaCyc_GHG7_5163_MONOMER

11. acetyl-CoA:3-methyl-2-oxobutanoate C-acetyltransferase (thioester-hydrolysing, carboxymethyl-forming) (MNXR3135_i), EC 2.3.3.13, 4.1.3.12
   H2O + acetyl-CoA(4-) + 3-methyl-2-oxobutanoate <=> H(+) + CoA + (2S)-2-isopropylmalate(2-)  (intracellular)
   Genes: BCZK1285 or MetaCyc_GHG7_1366_MONOMER

12. acetaldehyde:NAD+ oxidoreductase (CoA-acetylating) (MNXR353_i), EC 1.2.1.10
   H(+) + NADH(2-) + acetyl-CoA(4-) <=> CoA + acetaldehyde + NAD(+)  (intracellular)
   Genes: BCZK4115

13. Acetaldehyde:NAD+ oxidoreductase (MNXR657_i), EC 1.17.1.4, 1.2.1.18, 1.2.1.19, 1.2.1.21, 1.2.1.22, 1.2.1.24, 1.2.1.28, 1.2.1.3, 1.2.1.31, 1.2.1.32, 1.2.1.36, 1.2.1.39, 1.2.1.41, 1.2.1.46, 1.2.1.47, 1.2.1.48, 1.2.1.5, 1.2.1.69, 1.2.1.8, 1.5.1.12
   H2O + acetaldehyde + NAD(+) <=> 2 H(+) + NADH(2-) + acetate  (intracellular)
   Genes: BCZK2556 or BCZK3263 or BCZK1178

14. Acetaldehyde:NADP+ oxidoreductase (MNXR658_i), EC 1.2.1.3, 1.2.1.4, 1.2.1.5
   H2O + NADP(+) + acetaldehyde <=> 2 H(+) + acetate + NADPH  (intracellular)
   Genes: BCZK1178 or BCZK2556 or BCZK3263

15. ATP:acetate phosphotransferase (MNXR390_i), EC 2.7.2.1, 2.7.2.15
   acetyl phosphate(2-) + ADP <=> acetate + ATP  (intracellular)
   Genes: BCZK4381 or MetaCyc_GHG7_4443_MONOMER

16. ATP:acetate adenylyltransferase (MNXR56306_i), EC 6.2.1.1
   H(+) + acetate + ATP <=> diphosphate(3-) + acetyl AMP  (intracellular)
   Genes: BCZK2292 or BCZK4389 or BCZK4411

17. acetyl adenylate:CoA acetyltransferase (MNXR56276_i), EC 6.2.1.1
   H(+) + AMP + acetyl-CoA(4-) <=> CoA + acetyl AMP  (intracellular)
   Genes: BCZK2292 or BCZK4389 or BCZK4411

18. diphosphate:acetate phosphotransferase (MNXR8294_i), EC 2.7.2.12
   acetyl phosphate(2-) + phosphate <=> diphosphate(3-) + acetate  (intracellular)
   Genes: BCZK4381

19. Acetate:CoA ligase (ADP-forming) (MNXR9724_i), EC 6.2.1.13
   CoA + acetate + ATP <=> acetyl-CoA(4-) + ADP + phosphate  (intracellular)
   Genes: BCZK2292 or BCZK4389 or BCZK4411

20. Acetyl-CoA:formate C-acetyltransferase (MNXR4175_i), EC 1.97.1.4, 2.3.1.54
   CoA + pyruvate <=> acetyl-CoA(4-) + formate  (intracellular)
   Genes: BCZK0420 or BCZK2502 or BCZK2503 or BCZK2504 or BCZK2505 or BCZK3728 or BCZK3729 or BCZK3730 or BCZK3731 or BCZK3915 or MetaCyc_GHG7_468_MONOMER

21. acetyl-CoA:glyoxylate C-acetyltransferase (thioester-hydrolysing, carboxymethyl-forming) (MNXR3388_i), EC 2.3.3.9, 4.1.3.2
   H2O + acetyl-CoA(4-) + glyoxylate <=> H(+) + CoA + (S)-malate  (intracellular)
   Genes: BCZK1029 or MetaCyc_GHG7_1111_MONOMER

22. (S)-Malate:(acceptor) oxidoreductase (MNXR59231_i), EC 1.1.5.4, 1.1.99.16
   H(+) + FAD + (S)-malate <=> H(+) + FADH2 + oxaloacetate  (intracellular)
   Genes: BCZK2692

23. Pyruvate:carbon-dioxide ligase (ADP-forming) (MNXR4112_i), EC 6.4.1.1
   pyruvate + ATP + bicarbonate <=> H(+) + oxaloacetate + ADP + phosphate  (intracellular)
   Genes: BCZK3707 or MetaCyc_GHG7_3769_MONOMER

24. (S)-Lactate:oxaloacetate oxidoreductase (MNXR6946_i), EC 1.1.99.7
   pyruvate + (S)-malate <=> (S)-lactate + oxaloacetate  (intracellular)
   Genes: BCZK1741 or BCZK4624 or BCZK4723

25. (S)-Lactate:NAD+ oxidoreductase (MNXR3215_i), EC 1.1.1.27
   H(+) + NADH(2-) + pyruvate <=> (S)-lactate + NAD(+)  (intracellular)
   Genes: BCZK1741 or BCZK4624 or BCZK4723 or MetaCyc_GHG7_1817_MONOMER or MetaCyc_GHG7_4683_MONOMER or MetaCyc_GHG7_4804_MONOMER

26. (S)-Lactate:ferricytochrome-c 2-oxidoreductase (MNXR3190_i), EC 1.1.2.3
   2 H(+) + pyruvate + 2 ferrocytochrome c <=> (S)-lactate + 2 ferricytochrome c  (intracellular)
   Genes: BCZK1741 or BCZK4624 or BCZK4723

27. (R)-Lactate:ferricytochrome-c 2-oxidoreductase (MNXR1397_i), EC 1.1.2.4
   2 H(+) + pyruvate + 2 ferrocytochrome c <=> 2 ferricytochrome c + (R)-lactate  (intracellular)
   Genes: BCZK3230

28. (R)-S-Lactoylglutathione hydrolase (MNXR2772_i), EC 3.1.2.6
   H(+) + (R)-lactate + glutathione <=> (R)-S-lactoylglutathionate(1-) + H2O  (intracellular)
   Genes: BCZK2277 or MetaCyc_GHG7_2348_MONOMER

29. (R)-S-Lactoylglutathione methylglyoxal-lyase (isomerizing) (MNXR3231_i), EC 4.4.1.5
   methylglyoxal + glutathione <=> (R)-S-lactoylglutathionate(1-)  (intracellular)
   Genes: BCZK0704 or BCZK1918 or BCZK2730 or BCZK2900 or BCZK2910 or BCZK2991 or BCZK3046 or BCZK3343 or BCZK4912 or MetaCyc_GHG7_582_MONOMER or MetaCyc_GHG7_789_MONOMER or MetaCyc_GHG7_1806_MONOMER or MetaCyc_GHG7_1991_MONOMER or MetaCyc_GHG7_2798_MONOMER or MetaCyc_GHG7_2968_MONOMER or MetaCyc_GHG7_2978_MONOMER or MetaCyc_GHG7_3059_MONOMER or MetaCyc_GHG7_3114_MONOMER or MetaCyc_GHG7_3309_MONOMER or MetaCyc_GHG7_3409_MONOMER or MetaCyc_GHG7_3412_MONOMER or MetaCyc_GHG7_4992_MONOMER

30. (R)-Lactate:NAD+ oxidoreductase (MNXR3212_i), EC 1.1.1.28
   H(+) + NADH(2-) + pyruvate <=> (R)-lactate + NAD(+)  (intracellular)

31. enzyme N6-(dihydrolipoyl)lysine:NAD+ oxidoreductase (MNXR60456_i), EC 1.8.1.4
   H(+) + NADH(2-) + Enzyme N6-(lipoyl)lysine <=> dihydrolipoylprotein + NAD(+)  (intracellular)
   Genes: BCZK2502 or BCZK3728 or BCZK3915 or BCZK1151 or BCZK1152 or BCZK3532 or BCZK3533 or BCZK3912 or BCZK3913 or BCZK3914 or BCZK2503 or BCZK2504 or BCZK2505 or BCZK3729 or BCZK3730 or BCZK3731

32. (S)-lactaldehyde:NAD+ oxidoreductase (MNXR3204_i), EC 1.2.1.-, 1.2.1.21, 1.2.1.22
   H2O + (S)-lactaldehyde + NAD(+) <=> 2 H(+) + NADH(2-) + (S)-lactate  (intracellular)
   Genes: MetaCyc_GHG7_2626_MONOMER

33. phosphate:oxaloacetate carboxy-lyase (adding phosphate;phosphoenolpyruvate-forming) (MNXR4381_i), EC 4.1.1.31
   H(+) + oxaloacetate + phosphate <=> CO(2) + H2O + phosphoenolpyruvate  (intracellular)
   Genes: BCZK4518

34. pyruvate:ferredoxin 2-oxidoreductase (CoA-acetylating) (MNXR56605_i), EC 1.2.7.-, 1.2.7.1
   H(+) + CO(2) + reduced ferredoxin + acetyl-CoA(4-) <=> CoA + oxidized ferredoxin + pyruvate  (intracellular)
   Genes: BCZK0420 or BCZK2502 or BCZK2503 or BCZK2504 or BCZK2505 or BCZK3728 or BCZK3729 or BCZK3730 or BCZK3731 or BCZK3915 or MetaCyc_GHG7_3596_MONOMER

35. ATP:pyruvate 2-O-phosphotransferase (MNXR4545_i), EC 2.7.1.40
   pyruvate + ATP <=> H(+) + ADP + phosphoenolpyruvate  (intracellular)
   Genes: BCZK3030 or BCZK4339 or BCZK1397 or BCZK2825 or MetaCyc_GHG7_5536_MONOMER or MetaCyc_GHG7_3098_MONOMER or MetaCyc_GHG7_4402_MONOMER

36. ATP:pyruvate,water phosphotransferase (MNXR4414_i), EC 2.7.9.2
   H2O + pyruvate + ATP <=> 2 H(+) + AMP + phosphoenolpyruvate + phosphate  (intracellular)
   Genes: BCZK2825 or BCZK3030 or BCZK4339 or MetaCyc_GHG7_2893_MONOMER

37. NTP:pyruvate O2-phosphotransferase (MNXR15015_i), EC 2.7.1.40
   pyruvate + ribonucleoside triphosphate <=> ribonucleoside diphosphate + phosphoenolpyruvate  (intracellular)
   Genes: BCZK3030 or BCZK4339 or BCZK2825

38. GTP:oxaloacetate carboxy-lyase (adding GTP;phosphoenolpyruvate-forming) (MNXR55831_i), EC 4.1.1.32
   H(+) + oxaloacetate + GTP <=> CO(2) + GDP(2-) + phosphoenolpyruvate  (intracellular)
   Genes: BCZK4518

39. ITP:oxaloacetate carboxy-lyase (adding ITP; phosphoenolpyruvate-forming) (MNXR57656_i), EC 4.1.1.32, 4.1.1.49
   H(+) + CO(2) + phosphoenolpyruvate + IDP <=> ITP(3-) + oxaloacetate  (intracellular)
   Genes: BCZK4518

40. oxaloacetate carboxy-lyase (pyruvate-forming) (MNXR3932_i), EC 1.1.1.38, 1.1.1.40, 4.1.1.-, 4.1.1.3
   H(+) + oxaloacetate <=> CO(2) + pyruvate  (intracellular)
   Genes: BCZK3707

41. (S)-Malate:NADP+ oxidoreductase(oxaloacetate-decarboxylating) (MNXR3471_i), EC 1.1.1.38, 1.1.1.39, 1.1.1.40, 4.1.1.3
   CO(2) + pyruvate + NADPH <=> NADP(+) + (S)-malate  (intracellular)

42. (S)-malate:NADP+ oxidoreductase (MNXR3468_i), EC 1.1.1.299, 1.1.1.82
   H(+) + oxaloacetate + NADPH <=> NADP(+) + (S)-malate  (intracellular)
   Genes: BCZK4333

43. Acetyl-CoA:carbon-dioxide ligase (ADP-forming) (MNXR358_i), EC 6.4.1.2
   H(+) + malonyl-CoA(5-) + ADP + phosphate <=> acetyl-CoA(4-) + ATP + bicarbonate  (intracellular)
   Genes: BCZK2286 or BCZK2287 or BCZK3937 or BCZK3938 or BCZK4341 or BCZK4342

44. Succinate:ubiquinone oxidoreductase (MNXR35686_i), EC 1.3.5.1
   succinate(2-) + Ubiquinone <=> Ubiquinol + fumarate(2-)  (intracellular)
   Genes: BCZK4263 or BCZK4264 or BCZK4265

Genes: BCZK2556, BCZK3263, BCZK1178, BCZK2504, BCZK2505, BCZK3730, BCZK3731, BCZK0772, BCZK1282, BCZK1283, BCZK1666, BCZK1667, BCZK2502, BCZK2503, BCZK3728, BCZK3729, BCZK3915, MetaCyc_GHG7_2574_MONOMER, MetaCyc_GHG7_2575_MONOMER, MetaCyc_GHG7_3792_MONOMER, MetaCyc_GHG7_3793_MONOMER, MetaCyc_GHG7_4476_MONOMER, BCZK1741, BCZK4624, BCZK4723, MetaCyc_GHG7_1817_MONOMER, MetaCyc_GHG7_4683_MONOMER, MetaCyc_GHG7_4804_MONOMER, BCZK3030, BCZK4339, BCZK1397, BCZK2825, MetaCyc_GHG7_5536_MONOMER, MetaCyc_GHG7_3098_MONOMER, MetaCyc_GHG7_4402_MONOMER, BCZK1151, BCZK1152, BCZK3532, BCZK3533, BCZK3912, BCZK3913, BCZK3914, BCZK4518, MetaCyc_GHG7_4577_MONOMER, BCZK0397, BCZK1587, MetaCyc_GHG7_445_MONOMER, MetaCyc_GHG7_1663_MONOMER, BCZK4333, MetaCyc_GHG7_4396_MONOMER, MetaCyc_GHG7_4407_MONOMER, BCZK3707, MetaCyc_GHG7_3769_MONOMER, BCZK3329, BCZK3780, BCZK5044, BCZK1285, MetaCyc_GHG7_1366_MONOMER, BCZK4115, BCZK5085, MetaCyc_GHG7_5163_MONOMER, BCZK4381, MetaCyc_GHG7_4443_MONOMER, MetaCyc_GHG7_2893_MONOMER, BCZK0704, BCZK1918, BCZK2730, BCZK2900, BCZK2910, BCZK2991, BCZK3046, BCZK3343, BCZK4912, MetaCyc_GHG7_582_MONOMER, MetaCyc_GHG7_789_MONOMER, MetaCyc_GHG7_1806_MONOMER, MetaCyc_GHG7_1991_MONOMER, MetaCyc_GHG7_2798_MONOMER, MetaCyc_GHG7_2968_MONOMER, MetaCyc_GHG7_2978_MONOMER, MetaCyc_GHG7_3059_MONOMER, MetaCyc_GHG7_3114_MONOMER, MetaCyc_GHG7_3309_MONOMER, MetaCyc_GHG7_3409_MONOMER, MetaCyc_GHG7_3412_MONOMER, MetaCyc_GHG7_4992_MONOMER, BCZK3230, BCZK2277, MetaCyc_GHG7_2348_MONOMER, BCZK0492, BCZK1615, BCZK4344, MetaCyc_GHG7_557_MONOMER, MetaCyc_GHG7_1691_MONOMER, BCZK0420, MetaCyc_GHG7_468_MONOMER, BCZK2692, BCZK1029, MetaCyc_GHG7_1111_MONOMER, BCZK2152, MetaCyc_GHG7_2224_MONOMER, BCZK2292, BCZK4389, BCZK4411, BCZK2286, BCZK2287, BCZK3937, BCZK3938, BCZK4341, BCZK4342, MetaCyc_GHG7_3596_MONOMER, BCZK4263, BCZK4264, BCZK4265, MetaCyc_GHG7_2626_MONOMER